Glycine, serine, alanine, and threonine metabolism in Cutibacterium acnes HL045PA1
Subsystem of AGORA2 Cutibacterium acnes HL045PA1, a genome-scale metabolic model of Cutibacterium acnes HL045PA1, version 2.01. It holds 17 reactions and 26 genes.

reaction | equation | compartment | EC | gene rule | PMID
aspartate kinase, irreversible | L-aspartate + ATP → 4-Phospho-L-aspartate + ADP | cytosol | - | 765068.3.68.peg | -
aspartate-semialdehyde dehydrogenase | L-Aspartate 4-semialdehyde + Nicotinamide adenine dinucleotide phosphate + hydrogenphosphate ⇌ 4-Phospho-L-aspartate + proton + Nicotinamide adenine dinucleotide phosphate - reduced | cytosol | 1.2.1.11 | 765068.3.775_2.peg | -
choline dehydrogenase | Choline + Nicotinamide adenine dinucleotide → betaine aldehyde + proton + Nicotinamide adenine dinucleotide - reduced | cytosol | 1.1.1.-, 1.1.1.1 | HMPREF9566_RS10660 or HMPREF9566_RS09470 or WP_002520445.1 or WP_002520084.1 or HMPREF9566_RS02490 or HMPREF9566_RS06865 | -
homoserine dehydrogenase (NADH) | L-homoserine + Nicotinamide adenine dinucleotide ⇌ L-Aspartate 4-semialdehyde + proton + Nicotinamide adenine dinucleotide - reduced | cytosol | 1.1.1.3 | 765068.3.2124.peg | -
homoserine dehydrogenase (NADPH) | L-homoserine + Nicotinamide adenine dinucleotide phosphate ⇌ L-Aspartate 4-semialdehyde + proton + Nicotinamide adenine dinucleotide phosphate - reduced | cytosol | 1.1.1.3 | 765068.3.2124.peg | -
homoserine kinase | ATP + L-homoserine → ADP + proton + O-phosphonato-L-homoserine(2-) | cytosol | 2.7.1.39 | 765068.3.2122_6.peg | -
Threonine Synthase | Water + O-phosphonato-L-homoserine(2-) → hydrogenphosphate + L-threonine | cytosol | 4.2.3.1 | 765068.3.2123.peg | -
L-threonine dehydrogenase | Nicotinamide adenine dinucleotide + L-threonine → L-2-amino-3-oxobutanoic acid + proton + Nicotinamide adenine dinucleotide - reduced | cytosol | 1.1.1.103 | 765068.3.852.peg | -
glycine C-acetyltransferase | Acetyl-CoA + Glycine ⇌ L-2-amino-3-oxobutanoic acid + Coenzyme A | cytosol | 2.3.1.29 | 765068.3.853_4.peg | -
O-carbamoyl-L-serine ammonia-lyase (decarboxylating; pyruvate-forming) | Water + proton + O-Carbamoyl-L-serine ⇌ Carbon dioxide + 2 Ammonium + Pyruvate | cytosol | - | WP_009640196.1 | -
3-Phospho-D-glycerateNAD+ 2-oxidoreductase | 3-Phospho-D-glycerate + Nicotinamide adenine dinucleotide ⇌ 3-phosphonatooxypyruvate(3-) + proton + Nicotinamide adenine dinucleotide - reduced | cytosol | 1.1.1.95 | 765068.3.2139.peg or 765068.3.311.peg | -
Phosphoserine Transaminase | 3-phosphonatooxypyruvate(3-) + L-glutamate → 2-Oxoglutarate + O-Phospho-L-serine | cytosol | 2.6.1.52 | 765068.3.943_2.peg | -
Phosphoserine Phosphatase (L-Serine) | Water + O-Phospho-L-serine → hydrogenphosphate + L-serine | cytosol | 3.1.3.3 | 765068.3.158_4.peg | -
Glycine Hydroxymethyltransferase, Reversible | L-serine + 5,6,7,8-Tetrahydrofolate ⇌ Glycine + Water + 5,10-Methylenetetrahydrofolate | cytosol | 2.1.2.1 | 765068.3.824.peg | -
glycine-cleavage complex | Glycine + proton + Lipoylprotein → S-Aminomethyldihydrolipoylprotein + Carbon dioxide | cytosol | 1.4.4.2 | HMPREF9566_RS04030 | -
glycine cleavage complex | S-Aminomethyldihydrolipoylprotein + 5,6,7,8-Tetrahydrofolate → Dihydrolipolprotein + 5,10-Methylenetetrahydrofolate + Ammonium | cytosol | 2.1.2.10 | ((HMPREF9566_RS04025 or HMPREF9566_RS02440) and HMPREF9566_RS04020) or (HMPREF9566_RS00380 or WP_002515979.1) | -
glycine-cleavage complex | Dihydrolipolprotein + Nicotinamide adenine dinucleotide → proton + Lipoylprotein + Nicotinamide adenine dinucleotide - reduced | cytosol | 1.8.1.4 | HMPREF9566_RS00260 or ((HMPREF9566_RS02440 or HMPREF9566_RS04025) and HMPREF9566_RS04030) or (unknown gene and (HMPREF9566_RS02440 or HMPREF9566_RS04025) and unknown gene) | -